One subsystem of Methanosarcina_barkeri_str__Fusaro_SEED_model (Waschina/gapseqEval), a genome-scale metabolic model of Methanosarcina barkeri: 16 reactions.
The model file names no subsystems; reactions are grouped by the subsystem or pathway that their identifiers have in BiGG, VMH, KEGG or MetaCyc, so a group may be only a fragment of its pathway.

- Sedoheptulose7-phosphate → D-Glycero-D-manno-heptose7-phosphate in the cytosol_0. D glycero beta D manno heptose 7 phosphate aldose ketose isomerase (EC 5.3.1.28), encoded by unknown gene.
- ATP + D-Glycero-D-manno-heptose7-phosphate → ADP + H+ + D-Glycero-D-manno-heptose1-7-bisphosphate in the cytosol_0. ATP D glycero beta D manno heptose 7 phosphate 1 phosphotransferase (EC 2.7.1.167), encoded by unknown gene.
- H2O + D-Glycero-D-manno-heptose1-7-bisphosphate → Phosphate + D-Glycero-D-manno-heptose1-phosphate in the cytosol_0. D glycero beta D manno heptose 1 7 bisphosphate 7 phosphohydrolase (EC 3.1.3.82), encoded by unknown gene.
- ATP + D-Glycero-D-manno-heptose1-phosphate → ADP-D-glycero-D-manno-heptose + PPi in the cytosol_0. ATP D glycero beta D manno heptose 1 phosphate adenylyltransferase (EC 2.7.7.70), encoded by unknown gene.
- ADP-D-glycero-D-manno-heptose → ADP-L-glycero-D-manno-heptose in the cytosol_0. ADP-D-glycero-D-manno-heptose 6-epimerase (EC 5.1.3.20), encoded by unknown gene.
- HMA + H+ + UDP-N-acetylglucosamine → ACP + UDP-3-O-(beta-hydroxymyristoyl)-N-acetylglucosamine in the cytosol_0. 3 Hydroxytetradecanoly acyl carrier protein UDP N acetyl glucosamine 3 O 3 hydroxytetradecanoyltransferase (EC 2.3.1.129), encoded by unknown gene.
- UDP-3-O-(beta-hydroxymyristoyl)-N-acetylglucosamine + H2O → Acetate + UDP-3-O-(beta-hydroxymyristoyl)-D-glucosamine in the cytosol_0. UDP 3 O 3R 3 hydroxymyristoyl N acetylglucosamine amidohydrolase (EC 3.5.1.108), encoded by unknown gene.
- UDP-3-O-(beta-hydroxymyristoyl)-D-glucosamine + HMA → UDP-2,3-bis(3-hydroxytetradecanoyl)glucosamine + ACP in the cytosol_0. 3R 3 hydroxymyristoyl acyl carrier protein UDP 3 O 3R 3 hydroxymyristoyl alpha D glucosamine N acetyltransferase (EC 2.3.1.191), encoded by unknown gene.
- UDP-2,3-bis(3-hydroxytetradecanoyl)glucosamine + Lipid X → Lipid A disaccharide + UDP in the cytosol_0. UDP 2 3 bis3 hydroxytetradecanoylglucosamine 2 3 bis 3 hydroxytetradecanoyl alpha D glucosaminyl 1 phosphate 2 3 bis3 hydroxytetradecanoyl glucosaminyltransferase (EC 2.4.1.182), encoded by unknown gene.
- ATP + Lipid A disaccharide → Lipid IV(A) + H+ + ADP in the cytosol_0. ATP 2 3 2 3 tetrakis3 hydroxytetradecanoyl D glucosaminyl beta D 1 6 glucosaminyl alpha phosphate 4 O phosphotransferase (EC 2.7.1.130), encoded by unknown gene.
- CMP-KDO + Lipid IV(A) → KDO-lipid IV(A) + CMP + H+ in the cytosol_0. CMP 3 deoxy D manno oct 2 ulosonate lipid IVA 3 deoxy D manno oct 2 ulosonate transferase (EC 2.4.99.12), encoded by unknown gene.
- KDO-lipid IV(A) + CMP-KDO → H+ + CMP + kdo2-lipid iva in the cytosol_0. CMP 3 deoxy D manno oct 2 ulosonate KDO lipid IVA 3 deoxy D manno oct 2 ulosonate transferase (EC 2.4.99.13), encoded by unknown gene.
- kdo2-lipid iva + Dodecanoyl-ACP → ACP + Lauroyl-KDO2-lipid IV(A) in the cytosol_0. Endotoxin Synthesis (lauroyl transferase) (EC 2.3.1.-, 2.3.1.241), encoded by unknown gene.
- Myristoyl-ACP + Lauroyl-KDO2-lipid IV(A) → kdo2-lipid a + ACP in the cytosol_0. Endotoxin Synthesis (myristoyl transferase) (EC 2.3.1.-), encoded by unknown gene.
- H2O + UDP-2,3-bis(3-hydroxytetradecanoyl)glucosamine → 2 H+ + Lipid X + UMP in the cytosol_0. UDP 2 3 bis3R 3 hydroxymyristoyl alpha D glucosamine 2 3 bis3R 3 hydroxymyristoyl beta D glucosaminyl 1 phosphate phosphohydrolase (EC 3.6.1.54), encoded by unknown gene.
- CTP + KDO → PPi + CMP-KDO + H+ in the cytosol_0. CTP:3-deoxy-D-manno-octulosonate cytidylyltransferase (EC 2.7.7.38), encoded by unknown gene.

Subsystem: Lipopolysaccharide biosynthesis